A KEGG organism pathway
Organism: Thermotoga sp. Cell2 (Prokaryotes > Bacteria > Thermotogota > Thermotoga)
The steps and any description are KEGG's general ones. This genome's genes are matched to them by orthology.
Only part of this genome's gene assignments is listed here.

Reaction sequence 1
1. Glycine + Lipoylprotein <=> [Protein]-S8-aminomethyldihydrolipoyllysine + CO2 (R03425, EC 1.4.4.2). Catalysed by glycine cleavage system P protein (glycine dehydrogenase) subunit 1: CELL2_03695; glycine cleavage system P protein (glycine dehydrogenase) subunit 2: CELL2_03690.
2. [Protein]-S8-aminomethyldihydrolipoyllysine + Tetrahydrofolate <=> Dihydrolipoylprotein + 5,10-Methylenetetrahydrofolate + Ammonia (R04125, EC 2.1.2.10). Catalysed by glycine cleavage system T protein (aminomethyltransferase): gcvT (CELL2_03705).
3. Dihydrolipoylprotein <=> Lipoylprotein. Dihydrolipoylprotein + NAD+ <=> Lipoylprotein + NADH + H+ (R03815, EC 1.8.1.4). Catalysed by dihydrolipoyl dehydrogenase: CELL2_02810.
4. From the substrate of step 2: Glycine + Tetrahydrofolate => Ammonia + 5,10-Methylenetetrahydrofolate. Glycine + Tetrahydrofolate + NAD+ <=> 5,10-Methylenetetrahydrofolate + Ammonia + CO2 + NADH + H+ (R01221, EC 1.4.1.27). Catalysed by glycine cleavage system P protein (glycine dehydrogenase) subunit 1: CELL2_03695; glycine cleavage system P protein (glycine dehydrogenase) subunit 2: CELL2_03690; dihydrolipoyl dehydrogenase: CELL2_02810; glycine cleavage system T protein (aminomethyltransferase): gcvT.

Further reactions
- Octanoyl-[acp] => [Glycine cleavage system H]-N6-octanoyl-L-lysine. Octanoyl-[acp] + Glycine cleavage system H <=> [Glycine cleavage system H]-N6-octanoyl-L-lysine + Acyl-carrier protein (R12428, EC 2.3.1.181). Catalysed by lipoyl(octanoyl) transferase: CELL2_01155.
- Enzyme N6-(dihydrolipoyl)lysine <=> Enzyme N6-(lipoyl)lysine. Enzyme N6-(dihydrolipoyl)lysine + NAD+ <=> Enzyme N6-(lipoyl)lysine + NADH + H+ (R07618, EC 1.8.1.4). Catalysed by dihydrolipoyl dehydrogenase: CELL2_02810.

This pathway is Lipoic acid metabolism - Thermotoga sp. Cell2.
KEGG pathway thz00785
Class: Metabolism > Metabolism of cofactors and vitamins

Modules complete in this genome
- Glycine cleavage system (M00621)
- Pyruvate oxidation, pyruvate => acetyl-CoA (M00307)
